# beta-Alanine metabolism - Alicycliphilus denitrificans K601
KEGG pathway adk00410
Organism: Alicycliphilus denitrificans K601 (Prokaryotes > Bacteria > Betaproteobacteria > Alicycliphilus)
Genes are placed on KEGG's reference pathway by orthology. The organism may not use every step.
Only part of this genome's gene assignments is listed here.
Class: Metabolism > Metabolism of other amino acids

## Reactions
Propanoyl-CoA <=> Propenoyl-CoA. Electron-transferring flavoprotein + Propanoyl-CoA <=> Reduced electron-transferring flavoprotein + Propenoyl-CoA (R04432, EC 1.3.8.1). Catalysed by butyryl-CoA dehydrogenase: Alide2_4174.
3-Oxopropanoate => Acetyl-CoA. 3-Oxopropanoate + CoA + NAD+ <=> Acetyl-CoA + CO2 + NADH + H+ (R00705, EC 1.2.1.18, 1.2.1.27). Catalysed by malonate-semialdehyde dehydrogenase (acetylating) / methylmalonate-semialdehyde dehydrogenase: Alide2_0806, Alide2_2871, Alide2_4694.
3-Oxopropanoate => Acetyl-CoA. 3-Oxopropanoate + CoA + NADP+ <=> Acetyl-CoA + CO2 + NADPH + H+ (R00706, EC 1.2.1.18). Catalysed by malonate-semialdehyde dehydrogenase (acetylating) / methylmalonate-semialdehyde dehydrogenase: Alide2_0806, Alide2_2871, Alide2_4694.
3-Oxopropanoate <=> beta-Alanine. L-Alanine + 3-Oxopropanoate <=> Pyruvate + beta-Alanine (R00907, EC 2.6.1.18). Catalysed by beta-alanine--pyruvate transaminase: Alide2_4693.
beta-Alanine => Pantothenate. ATP + (R)-Pantoate + beta-Alanine <=> AMP + Diphosphate + Pantothenate (R02473, EC 6.3.2.1). Catalysed by pantoate--beta-alanine ligase: Alide2_1008.
Malonyl-CoA => Acetyl-CoA. Malonyl-CoA <=> Acetyl-CoA + CO2 (R00233, EC 4.1.1.9). Catalysed by malonyl-CoA decarboxylase: Alide2_1112.
3-Ureidopropionate <=> beta-Alanine. 3-Ureidopropionate + H2O <=> beta-Alanine + CO2 + Ammonia (R00905, EC 3.5.1.6). Catalysed by beta-ureidopropionase / N-carbamoyl-L-amino-acid hydrolase: Alide2_1340, Alide2_4702.
3-Aminopropanal => beta-Alanine. 3-Aminopropanal + NAD+ + H2O <=> beta-Alanine + NADH + H+ (R00904, EC 1.2.1.3). Catalysed by aldehyde dehydrogenase (NAD+): Alide2_1534, Alide2_3146.
4-Aminobutyraldehyde => 4-Aminobutanoate. 4-Aminobutyraldehyde + NAD+ + H2O <=> 4-Aminobutanoate + NADH + H+ (R02549, EC 1.2.1.3). Catalysed by aldehyde dehydrogenase (NAD+): Alide2_1534, Alide2_3146.
